Path2Models BMID000000140412: Folate biosynthesis
Organism: Escherichia coli O7:K1 (strain IAI39 / ExPEC)
29 reactions and 31 genes.
The model assigns no subsystems; reactions are grouped by the KEGG pathway of their KEGG reaction, so a group may be only a fragment of its pathway. Arrows are two-way because the pipeline did not curate directions.

- H(+) + NADH(2-) + folate ⇌ dihydrofolate(2-) + NAD(+) in the intracellular. dihydrofolate:NAD+ oxidoreductase (EC 1.5.1.3), encoded by ECIAI39_0049.
- H(+) + NADH(2-) + dihydrofolate(2-) ⇌ (6S)-5,6,7,8-tetrahydrofolate + NAD(+) in the intracellular. 5,6,7,8-tetrahydrofolate:NAD+ oxidoreductase (EC 1.5.1.3), encoded by ECIAI39_0049 or ECIAI39_1452.
- 2 H(+) + 2 NADH(2-) + folate ⇌ (6S)-5,6,7,8-tetrahydrofolate + 2 NAD(+) in the intracellular. 5,6,7,8-tetrahydrofolate:NAD+ oxidoreductase (EC 1.5.1.3), encoded by ECIAI39_0049.
- H(+) + dihydrofolate(2-) + NADPH ⇌ NADP(+) + (6S)-5,6,7,8-tetrahydrofolate in the intracellular. 5,6,7,8-tetrahydrofolate:NADP+ oxidoreductase (EC 1.5.1.3), encoded by ECIAI39_0049 or ECIAI39_1452 or MetaCyc_GJ8I_52_MONOMER or MetaCyc_GJ8I_1512_MONOMER.
- H(+) + NADPH + folate ⇌ dihydrofolate(2-) + NADP(+) in the intracellular. dihydrofolate:NADP+ oxidoreductase (EC 1.5.1.3), encoded by ECIAI39_0049.
- H(+) + dihydrofolate(2-) + ADP + phosphate ⇌ ATP + L-glutamate + 7,8-dihydropteroate in the intracellular. 7,8-dihydropteroate:L-glutamate ligase (ADP-forming) (EC 6.3.2.12, 6.3.2.17), encoded by ECIAI39_2464 or MetaCyc_GJ8I_2539_MONOMER.
- 2-Amino-4-hydroxy-6-hydroxymethyl-7,8-dihydropteridine diphosphate + 4-aminobenzoate ⇌ diphosphate(3-) + 7,8-dihydropteroate in the intracellular. 2-amino-4-hydroxy-6-hydroxymethyl-7,8-dihydropteridine-diphosphate:4-aminobenzoate 2-amino-4-hydroxydihydropteridine-6-methenyltransferase (EC 2.5.1.15), encoded by ECIAI39_3672 or MetaCyc_GJ8I_3813_MONOMER.
- H2O + 7,8-dihydropteroate ⇌ 4-aminobenzoate + 2-amino-6-(hydroxymethyl)-7,8-dihydropteridin-4-ol in the intracellular. 2-amino-4-hydroxy-6-hydroxymethyl-7,8-dihydropteridine:4-aminobenzoate 2-amino-4-hydroxydihydropteridine-6-methenyltransferase (EC 2.5.1.15), encoded by ECIAI39_3672.
- H(+) + 2-Amino-4-hydroxy-6-hydroxymethyl-7,8-dihydropteridine diphosphate + AMP ⇌ ATP + 2-amino-6-(hydroxymethyl)-7,8-dihydropteridin-4-ol in the intracellular. ATP:2-amino-4-hydroxy-6-hydroxymethyl-7,8-dihydropteridine 6'-pyrophosphotransferase (EC 2.7.6.3), encoded by ECIAI39_0146 or MetaCyc_GJ8I_153_MONOMER.
- 7,8-dihydroneopterin ⇌ glycolaldehyde + 2-amino-6-(hydroxymethyl)-7,8-dihydropteridin-4-ol in the intracellular. 2-amino-4-hydroxy-6-(D-erythro-1,2,3-trihydroxypropyl)-7,8-dihydropteridine glycolaldehyde-lyase (EC 4.1.2.25), encoded by ECIAI39_3554 or MetaCyc_GJ8I_3690_MONOMER.
- H(+) + pyruvate + 4-aminobenzoate ⇌ 4-amino-4-deoxychorismate(1-) in the intracellular. 4-amino-4-deoxychorismate pyruvate-lyase (EC 4.1.3.38), encoded by ECIAI39_2065 or MetaCyc_GJ8I_2133_MONOMER.
- chorismate(2-) + L-glutamine zwitterion ⇌ 4-amino-4-deoxychorismate(1-) + L-glutamate in the intracellular. chorismate:L-glutamine aminotransferase (EC 2.6.1.85), encoded by ECIAI39_1240 or ECIAI39_3844 or MetaCyc_GJ8I_1296_MONOMER or MetaCyc_GJ8I_3992_MONOMER.
- Tetrahydrofolyl-[Glu](n) + ATP + L-glutamate ⇌ Tetrahydrofolyl-[Glu](n) + ADP + phosphate in the intracellular. Tetrahydrofolyl-[Glu](n):L-glutamate gamma-ligase (ADP-forming) (EC 6.3.2.17), encoded by ECIAI39_2464.
- ATP + (6S)-5,6,7,8-tetrahydrofolate + L-glutamate ⇌ a tetrahydrofolate-glutamate + ADP + phosphate in the intracellular. Tetrahydrofolate:L-glutamate gamma-ligase (ADP-forming) (EC 6.3.2.17), encoded by ECIAI39_2464.
- H2O + GTP ⇌ diphosphate(3-) + cyclic pyranopterin monophosphate hydrate in the intracellular. GTP 8,9-lyase (cyclic pyranopterin monophosphate-forming) (EC 4.1.99.18), encoded by ECIAI39_0757 or ECIAI39_0759.
- cyclic pyranopterin monophosphate hydrate + 2 a sulfur acceptor ⇌ Molybdopterin in the intracellular. R09395, encoded by ECIAI39_0760 or ECIAI39_0761.
- H2O + 7,8-dihydroneopterin 3'-triphosphate(4-) ⇌ H(+) + diphosphate(3-) + 7,8-dihydroneopterin 3'-phosphate(2-) in the intracellular. R04638 (EC 3.6.1.-, 3.6.1.n4), encoded by MetaCyc_GJ8I_1237_MONOMER.
- phosphate + 7,8-dihydroneopterin ⇌ 7,8-dihydroneopterin 3'-phosphate(2-) + H2O in the intracellular. R04621 (EC 3.6.1.-), no gene assigned.
- 2 H(+) + 2 NADPH + folate ⇌ 2 NADP(+) + (6S)-5,6,7,8-tetrahydrofolate in the intracellular. 5,6,7,8-tetrahydrofolate:NADP+ oxidoreductase (EC 1.5.1.3), encoded by ECIAI39_0049.
- 3 H(+) + 7-cyano-7-deazaguanine + 2 NADPH ⇌ 7-ammoniomethyl-7-deazaguanine + 2 NADP(+) in the intracellular. 7-aminomethyl-7-carbaguanine:NADP+ oxidoreductase (EC 1.7.1.13), encoded by ECIAI39_3216 or MetaCyc_GJ8I_3339_MONOMER.
- H(+) + H2O + GTP ⇌ Formamidopyrimidine nucleoside triphosphate in the intracellular. GTP 8,9-hydrolase (EC 3.5.4.16), encoded by ECIAI39_2292.
- H2O + Formamidopyrimidine nucleoside triphosphate ⇌ 2 H(+) + formate + triaminopyrimidine triphosphate in the intracellular. formamidopyrimidine nucleoside triphosphate amidohydrolase (EC 3.5.4.16), encoded by ECIAI39_2292.
- H(+) + triaminopyrimidine triphosphate ⇌ 2,5-Diamino-6-(5'-triphosphoryl-3',4'-trihydroxy-2'-oxopentyl)- amino-4-oxopyrimidine in the intracellular. 2,5-Diaminopyrimidine nucleoside triphosphate mutase (EC 3.5.4.16), encoded by ECIAI39_2292.
- H(+) + H2O + 7,8-dihydroneopterin 3'-triphosphate(4-) ⇌ 2,5-Diamino-6-(5'-triphosphoryl-3',4'-trihydroxy-2'-oxopentyl)- amino-4-oxopyrimidine in the intracellular. 2-Amino-4-hydroxy-6-(erythro-1,2,3-trihydroxypropyl) dihydropteridine triphosphate hydrolase (EC 3.5.4.16), encoded by ECIAI39_2292.
- H(+) + H2O + 7-cyano-7-deazaguanine + ADP + phosphate ⇌ NH4(+) + ATP + 7-carboxy-7-deazaguanine in the intracellular. 7-carboxy-7-carbaguanine:ammonia ligase (ADP-forming) (EC 6.3.4.20), encoded by ECIAI39_0229.
- H(+) + 6-carboxy-5,6,7,8-tetrahydropterin ⇌ NH4(+) + 7-carboxy-7-deazaguanine in the intracellular. 6-carboxy-5,6,7,8-tetrahydropterin ammonia-lyase (EC 4.3.99.3), encoded by ECIAI39_2968.
- 3 H2O + 7,8-dihydroneopterin 3'-triphosphate(4-) ⇌ 2 H(+) + 3 phosphate + 7,8-dihydroneopterin in the intracellular. 2-Amino-4-hydroxy-6-(erythro-1,2,3-trihydroxypropyl) dihydropteridine triphosphate phosphohydrolase (alkaline optimum) (EC 3.1.3.1), encoded by ECIAI39_0298.
- H(+) + triphosphate(4-) + 6-pyruvoyl-5,6,7,8-tetrahydropterin ⇌ H(+) + 7,8-dihydroneopterin 3'-triphosphate(4-) in the intracellular. 2-amino-4-hydroxy-6-(erythro-1,2,3-trihydroxypropyl) dihydropteridine triphosphate lyase (EC 4.2.3.12), encoded by ECIAI39_2947 or MetaCyc_GJ8I_3048_MONOMER.
- H(+) + H2O + 7,8-dihydroneopterin 3'-triphosphate(4-) ⇌ 2 H(+) + 6-carboxy-5,6,7,8-tetrahydropterin + triphosphate(4-) + acetaldehyde in the intracellular. 7,8-dihydroneopterin 3'-triphosphate acetaldehyde-lyase (6-carboxy-5,6,7,8-tetrahydropterin and triphosphate-forming) (EC 4.1.2.50), encoded by ECIAI39_2947.

Genes: ECIAI39_0049, ECIAI39_1452, MetaCyc_GJ8I_52_MONOMER, MetaCyc_GJ8I_1512_MONOMER, ECIAI39_1240, ECIAI39_3844, MetaCyc_GJ8I_1296_MONOMER, MetaCyc_GJ8I_3992_MONOMER, ECIAI39_2065, MetaCyc_GJ8I_2133_MONOMER, ECIAI39_2464, MetaCyc_GJ8I_2539_MONOMER, ECIAI39_3672, MetaCyc_GJ8I_3813_MONOMER, ECIAI39_0146, MetaCyc_GJ8I_153_MONOMER, ECIAI39_3554, MetaCyc_GJ8I_3690_MONOMER, ECIAI39_2292, ECIAI39_0298, ECIAI39_2947, MetaCyc_GJ8I_3048_MONOMER, ECIAI39_0757, ECIAI39_0759, ECIAI39_0760, ECIAI39_0761, ECIAI39_2968, ECIAI39_0229, ECIAI39_3216, MetaCyc_GJ8I_3339_MONOMER, MetaCyc_GJ8I_1237_MONOMER